One subsystem of AGORA2 Streptococcus oralis SK1074, a genome-scale metabolic model of Streptococcus oralis SK1074, version 2.01: 26 reactions and 31 genes.

1. 4-amino-4-deoxychorismate synthase, EC 2.6.1.85
   chorismate + L-glutamine => 4-amino-4-deoxychorismate + L-glutamate  (cytosol)
   Genes: 1095738.3.117_22.peg or 1095738.3.297_21.peg

2. 4-aminobenzoate synthase, EC 4.1.3.38
   4-amino-4-deoxychorismate => 4-Aminobenzoate + H+ + Pyruvate  (cytosol)
   Genes: 1095738.3.117_22.peg

3. dihydropteroate synthase, EC 2.5.1.15
   2-Amino-4-hydroxy-6-hydroxymethyl-7,8-dihydropteridine + 4-Aminobenzoate => Dihydropteroate + H2O  (cytosol)
   Genes: (HMPREF1047_RS02445 or WP_000240376.1) or WP_000769905.1

4. dihydrofolate synthase, EC 6.3.2.12
   ATP + Dihydropteroate + L-glutamate => ADP + 7,8-Dihydrofolate + H+ + phosphate  (cytosol)
   Genes: 1095738.3.1237_11_19.peg or 1095738.3.35_11_19.peg

5. dihydrofolate reductase, EC 1.5.1.3
   7,8-Dihydrofolate + NADP+ <=> Folate + NADPH  (cytosol)
   Genes: HMPREF1047_RS03280 or HMPREF1047_RS04970 or WP_000162308.1

6. Dihydrofolate Reductase, EC 1.5.1.3
   7,8-Dihydrofolate + H+ + NADPH <=> NADP+ + 5,6,7,8-Tetrahydrofolate  (cytosol)
   Genes: 1095738.3.196_12.peg or 1095738.3.542_12.peg

7. 5-Formyltetrahydrofolate:L-glutamate N-formiminotransferase
   5-formyltetrahydrofolate(2-) + L-glutamate <=> H+ + N-Formyl-L-glutamate + 5,6,7,8-Tetrahydrofolate  (cytosol)
   Genes: HMPREF1047_RS04835 or WP_000163680.1

8. TetrahydrofolateL-glutamate gamma-ligase (ADP-forming), EC 6.3.2.17
   ATP + L-glutamate + 5,6,7,8-Tetrahydrofolate => ADP + H+ + phosphate + Tetrahydrofolyl-[Glu](2)  (cytosol)
   Genes: 1095738.3.1237_11_19.peg or 1095738.3.35_11_19.peg

9. Formate-Tetrahydrofolate Ligase, EC 6.3.2.17
   ATP + Formate + 5,6,7,8-Tetrahydrofolate => 10-Formyltetrahydrofolate + ADP + phosphate  (cytosol)
   Genes: WP_000845268.1 or HMPREF1047_RS07540

10. Folylpolyglutamate Synthetase (10Fthf), EC 6.3.2.17
   10-Formyltetrahydrofolate + ATP + 4 L-glutamate => 10-formyltetrahydrofolate-[Glu](5) + ADP + 3 H2O + H+ + phosphate  (cytosol)
   Genes: (HMPREF1047_RS02450 or HMPREF1047_RS08450) and (HMPREF1047_RS02450 or WP_001002850.1 or WP_000464353.1 or HMPREF1047_RS08450)

11. Methenyltetrahydrofolate Cyclohydrolase, EC 3.5.4.9
   H2O + 5,10-Methenyltetrahydrofolate <=> 10-Formyltetrahydrofolate + H+  (cytosol)
   Genes: (WP_000845268.1 or HMPREF1047_RS07540) or (HMPREF1047_RS05755 and HMPREF1047_RS05755)

12. Glutamate formiminotransferase (EC 2.1.2.5) @ Glutamate formyltransferase
   5-Formiminotetrahydrofolate + L-glutamate <=> N-Formimidoyl-L-glutamate + H+ + 5,6,7,8-Tetrahydrofolate  (cytosol)
   Genes: WP_000163680.1 or HMPREF1047_RS04835

13. Glycine Cleavage System, EC 2.1.2.10
   Glycine + NAD+ + 5,6,7,8-Tetrahydrofolate => CO2 + 5,10-Methylenetetrahydrofolate + NADH + Ammonium  (cytosol)
   Genes: WP_000717495.1 or HMPREF1047_RS10250

14. methylenetetrahydrofolate reductase NADPH2, EC 1.5.1.20
   5-Methyltetrahydrofolate + NADP+ <=> 2 H+ + 5,10-Methylenetetrahydrofolate + NADPH  (cytosol)
   Genes: HMPREF1047_RS04950

15. Methylenetetrahydrofolate Dehydrogenase (NADP), EC 1.5.1.5
   5,10-Methylenetetrahydrofolate + NADP+ <=> 5,10-Methenyltetrahydrofolate + NADPH  (cytosol)
   Genes: HMPREF1047_RS05755 and HMPREF1047_RS05755

16. aminomethyltransferase
   5-formyltetrahydrofolate(2-) + H+ <=> H2O + 5,10-Methenyltetrahydrofolate  (cytosol)
   Genes: HMPREF1047_RS10250 or WP_000717495.1

17. rxn03005
   N2-Formyl-N1-(5-phospho-D-ribosyl)glycinamide + 2 H+ + 5,6,7,8-Tetrahydrofolate <=> N1-(5-Phospho-D-ribosyl)glycinamide + H2O + 5,10-Methenyltetrahydrofolate  (cytosol)
   Genes: HMPREF1047_RS10250 or WP_000717495.1

18. dihydropteroate synthase, EC 2.5.1.15
   2-Amino-4-hydroxy-6-hydroxymethyl-7,8-dihydropteridine diphosphate + 4-Aminobenzoate => Dihydropteroate + Diphosphate  (cytosol)
   Genes: 1095738.3.34.peg

19. Meso-diaminopimelate D-dehydrogenase, EC 1.4.1.16
   meso-2,6-Diaminoheptanedioate + H2O + NADP+ <=> H+ + L-2-Amino-6-oxopimelate + NADPH + Ammonium  (cytosol)
   Genes: 1095738.3.59.peg

20. dihydroneopterin aldolase, EC 4.1.2.25
   Dihydroneopterin => 2-Amino-4-hydroxy-6-hydroxymethyl-7,8-dihydropteridine + glycolaldehyde  (cytosol)
   Genes: 1095738.3.37_7.peg

21. 2-amino-4-hydroxy-6-hydroxymethyldihydropteridine diphosphokinase, EC 2.7.6.3
   2-Amino-4-hydroxy-6-hydroxymethyl-7,8-dihydropteridine + ATP => 2-Amino-4-hydroxy-6-hydroxymethyl-7,8-dihydropteridine diphosphate + AMP + H+  (cytosol)
   Genes: 1095738.3.37_7.peg

22. 5-Formethyltetrahydrofolate Cyclo-Ligase, EC 6.3.3.2
   5-formyltetrahydrofolate(2-) + ATP => ADP + 5,10-Methenyltetrahydrofolate + phosphate  (cytosol)
   Genes: (WP_000642768.1 or HMPREF1047_RS09765) or WP_000862854.1

23. GTP 7, 8-8, 9-Dihydrolase, EC 3.5.4.16
   GTP + H2O => Formamidopyrimidine nucleoside triphosphate  (cytosol)
   Genes: HMPREF1047_RS02455

24. Formamidopyrimidine Nucleoside Triphosphate 7, 8-8, 9-Dihydrolase, EC 3.5.4.16
   Formamidopyrimidine nucleoside triphosphate + H2O => 2,5-Diaminopyrimidine nucleoside triphosphate + Formate + H+  (cytosol)
   Genes: HMPREF1047_RS02455

25. GTP 7, 8-8, 9-Dihydrolase, EC 3.5.4.16
   2,5-Diaminopyrimidine nucleoside triphosphate => 2,5-Diamino-6-(5-triphosphoryl-3,4-trihydroxy-2-oxopentyl)- amino-4-oxopyrimidine  (cytosol)
   Genes: HMPREF1047_RS02455

26. 2-Amino-4-Hydroxy-6- (Erythro-1, 2, 3-Trihydroxypropyl) Dihydropteridine Triphosphate 7, 8-8, 9-Dihydrolase, EC 3.5.4.16
   7,8-dihydroneopterin 3-triphosphate(4-) + H2O => 2,5-Diamino-6-(5-triphosphoryl-3,4-trihydroxy-2-oxopentyl)- amino-4-oxopyrimidine  (cytosol)
   Genes: HMPREF1047_RS02455

Subsystem: Folate metabolism